Carbon metabolism - Thermodesulfobacterium commune
KEGG pathway tcm01200
Organism: Thermodesulfobacterium commune (Prokaryotes > Bacteria > Thermodesulfobacteriota > Thermodesulfobacterium)
The steps and any description are KEGG's general ones. This genome's genes are matched to them by orthology.
Class: Pathway map

Carbon metabolism is the most basic aspect of life. This map presents an overall view of central carbon metabolism, where the number of carbons is shown for each compound denoted by a circle, excluding a cofactor (CoA, CoM, THF, or THMPT) that is replaced by an asterisk. The map contains carbon utilization pathways of glycolysis (map00010), pentose phosphate pathway (map00030), and citrate cycle (map00020), and six known carbon fixation pathways (map00710 and map00720) as well as some pathways of methane metabolism (map00680). The six carbon fixation pathways are: (1) reductive pentose phosphate cycle (Calvin cycle) in plants and cyanobacteria that perform oxygenic photosynthesis, (2) reductive citrate cycle in photosynthetic green sulfur bacteria and some chemolithoautotrophs, (3) 3-hydroxypropionate bi-cycle in photosynthetic green nonsulfur bacteria, two variants of 4-hydroxybutyrate pathways in Crenarchaeota called (4) hydroxypropionate-hydroxybutyrate cycle and (5) dicarboxylate-hydroxybutyrate cycle, and (6) reductive acetyl-CoA pathway in methanogenic bacteria.

Glycolysis, core module involving three-carbon compounds (module M00002, complete in this genome):
1) Glycerone phosphate <=> D-Glyceraldehyde 3-phosphate. D-Glyceraldehyde 3-phosphate <=> Glycerone phosphate (R01015, EC 5.3.1.1). Catalysed by triosephosphate isomerase (TIM): tpiA (HL41_06160).
2) D-Glyceraldehyde 3-phosphate <=> 3-Phospho-D-glyceroyl phosphate. D-Glyceraldehyde 3-phosphate + Orthophosphate + NAD+ <=> 3-Phospho-D-glyceroyl phosphate + NADH + H+ (R01061, EC 1.2.1.12). Catalysed by glyceraldehyde 3-phosphate dehydrogenase (phosphorylating): HL41_03590.
3) 3-Phospho-D-glyceroyl phosphate <=> 3-Phospho-D-glycerate. ATP + 3-Phospho-D-glycerate <=> ADP + 3-Phospho-D-glyceroyl phosphate (R01512, EC 2.7.2.3). Catalysed by phosphoglycerate kinase: pgk (HL41_06165).
Alternative to steps 2-3: D-Glyceraldehyde 3-phosphate => 3-Phospho-D-glycerate. D-Glyceraldehyde 3-phosphate + H2O + 2 Oxidized ferredoxin <=> 3-Phospho-D-glycerate + 2 H+ + 2 Reduced ferredoxin (R07159, EC 1.2.7.6). Catalysed by glyceraldehyde-3-phosphate dehydrogenase (ferredoxin): HL41_05125.
4) 3-Phospho-D-glycerate <=> 2-Phospho-D-glycerate. 2-Phospho-D-glycerate <=> 3-Phospho-D-glycerate (R01518, EC 5.4.2.12). Catalysed by 2,3-bisphosphoglycerate-independent phosphoglycerate mutase: HL41_00645, HL41_02475.
5) 2-Phospho-D-glycerate <=> Phosphoenolpyruvate. 2-Phospho-D-glycerate <=> Phosphoenolpyruvate + H2O (R00658, EC 4.2.1.11). Catalysed by enolase 1/2/3: eno (HL41_06595).
6) Phosphoenolpyruvate => Pyruvate. ATP + Pyruvate <=> ADP + Phosphoenolpyruvate (R00200, EC 2.7.1.40). Catalysed by pyruvate kinase: HL41_02420.

Pentose phosphate pathway, non-oxidative phase, fructose-6P => ribose-5P (module M00007, complete in this genome):
1) D-Fructose 6-phosphate + D-Glyceraldehyde 3-phosphate <=> D-Erythrose 4-phosphate + D-Xylulose 5-phosphate (R01067, EC 2.2.1.1). Catalysed by transketolase: HL41_05665.
2) D-Erythrose 4-phosphate + D-Fructose 6-phosphate <=> Sedoheptulose 7-phosphate + D-Glyceraldehyde 3-phosphate. Sedoheptulose 7-phosphate + D-Glyceraldehyde 3-phosphate <=> D-Erythrose 4-phosphate + D-Fructose 6-phosphate (R08575, EC 2.2.1.2). Catalysed by transaldolase: HL41_03505.
3) Sedoheptulose 7-phosphate + D-Glyceraldehyde 3-phosphate <=> D-Ribose 5-phosphate + D-Xylulose 5-phosphate (R01641, EC 2.2.1.1). Catalysed by transketolase: HL41_05665.
4) D-Xylulose 5-phosphate <=> D-Ribulose 5-phosphate. D-Ribulose 5-phosphate <=> D-Xylulose 5-phosphate (R01529, EC 5.1.3.1). Catalysed by ribulose-phosphate 3-epimerase: HL41_07515.
5) D-Ribulose 5-phosphate <=> D-Ribose 5-phosphate. D-Ribose 5-phosphate <=> D-Ribulose 5-phosphate (R01056, EC 5.3.1.6). Catalysed by ribose 5-phosphate isomerase B: HL41_00175.

Citrate cycle, first carbon oxidation, oxaloacetate => 2-oxoglutarate (module M00010, complete in this genome):
1) Oxaloacetate + Acetyl-CoA <=> Citrate. Citrate + CoA <=> Acetyl-CoA + H2O + Oxaloacetate (R00351, EC 2.3.3.3). Catalysed by citrate (Re)-synthase: HL41_01010.
2) Citrate => Isocitrate. Citrate <=> cis-Aconitate + H2O (R01325, EC 4.2.1.3). Catalysed by aconitate hydratase A / 2-methylisocitrate dehydratase: HL41_00300. Then: Isocitrate <=> cis-Aconitate + H2O (R01900, EC 4.2.1.3). Catalysed by aconitate hydratase A / 2-methylisocitrate dehydratase: HL41_00300. Alternatively: Citrate <=> Isocitrate (R01324, EC 4.2.1.3). Catalysed by aconitate hydratase A / 2-methylisocitrate dehydratase: HL41_00300.
3) Isocitrate => 2-Oxoglutarate. Isocitrate + NADP+ <=> Oxalosuccinate + NADPH + H+ (R01899, EC 1.1.1.42). Catalysed by isocitrate dehydrogenase: HL41_04275. Then: Oxalosuccinate <=> 2-Oxoglutarate + CO2 (R00268, EC 1.1.1.42). Catalysed by isocitrate dehydrogenase: HL41_04275. Alternatively: Isocitrate + NADP+ <=> 2-Oxoglutarate + CO2 + NADPH + H+ (R00267, EC 1.1.1.42). Catalysed by isocitrate dehydrogenase: HL41_04275.

CAM (Crassulacean acid metabolism), dark (module M00168, complete in this genome):
1) Phosphoenolpyruvate + CO2 => Oxaloacetate. Orthophosphate + Oxaloacetate <=> H2O + Phosphoenolpyruvate + CO2 (R00345, EC 4.1.1.31). Catalysed by phosphoenolpyruvate carboxylase: HL41_00320.
2) Oxaloacetate <=> (S)-Malate. (S)-Malate + NAD+ <=> Oxaloacetate + NADH + H+ (R00342, EC 1.1.1.37). Catalysed by malate dehydrogenase: HL41_05185.

Glycolysis (Embden-Meyerhof pathway), glucose => pyruvate (module M00001, partly present):
1) alpha-D-Glucose => alpha-D-Glucose 6-phosphate. ATP + alpha-D-Glucose <=> ADP + alpha-D-Glucose 6-phosphate (R01786, EC 2.7.1.2). Catalysed by glucokinase: HL41_07690.
2) alpha-D-Glucose 6-phosphate <=> D-Fructose 6-phosphate (R13199, EC 5.3.1.9). Catalysed by glucose-6-phosphate isomerase: HL41_02335.
3) D-Fructose 6-phosphate => D-Fructose 1,6-bisphosphate. ATP + D-Fructose 6-phosphate <=> ADP + D-Fructose 1,6-bisphosphate (R00756, EC 2.7.1.11). Catalysed by 6-phosphofructokinase 1: HL41_03665.
4) D-Fructose 1,6-bisphosphate <=> Glycerone phosphate + D-Glyceraldehyde 3-phosphate (R01068, EC 4.1.2.13). Catalysed by fructose 1,6-bisphosphate aldolase/phosphatase: HL41_04310.
5) Glycerone phosphate <=> D-Glyceraldehyde 3-phosphate. Reaction R01015 (tpiA), as in step 1 of module M00002.
6) D-Glyceraldehyde 3-phosphate <=> 3-Phospho-D-glyceroyl phosphate. Reaction R01061 (HL41_03590), as in step 2 of module M00002.
7) 3-Phospho-D-glyceroyl phosphate <=> 3-Phospho-D-glycerate. Reaction R01512 (pgk), as in step 3 of module M00002.
Alternative to steps 6-7: D-Glyceraldehyde 3-phosphate => 3-Phospho-D-glycerate. Reaction R07159 (HL41_05125), as in the alternative to steps 2-3 of module M00002.
8) 3-Phospho-D-glycerate <=> 2-Phospho-D-glycerate. Reaction R01518 (HL41_00645, HL41_02475), as in step 4 of module M00002.
9) 2-Phospho-D-glycerate <=> Phosphoenolpyruvate. Reaction R00658 (eno), as in step 5 of module M00002.
10) Phosphoenolpyruvate => Pyruvate. Reaction R00200 (HL41_02420), as in step 6 of module M00002.

Reductive citrate cycle (Arnon-Buchanan cycle) (module M00173, partly present):
1) Acetyl-CoA <=> Pyruvate. 2 Reduced ferredoxin + Acetyl-CoA + CO2 + 2 H+ <=> 2 Oxidized ferredoxin + Pyruvate + CoA (R01196, EC 1.2.7.1, 1.2.7.11). Catalysed by pyruvate ferredoxin oxidoreductase alpha subunit: porA (HL41_02225), porA (HL41_07335); pyruvate ferredoxin oxidoreductase beta subunit: HL41_02220, HL41_07340; pyruvate ferredoxin oxidoreductase delta subunit: HL41_02230, HL41_07330; pyruvate ferredoxin oxidoreductase gamma subunit: HL41_02235, HL41_07325; 2-oxoglutarate/2-oxoacid ferredoxin oxidoreductase subunit beta: HL41_04340.
2) Pyruvate => Phosphoenolpyruvate. ATP + Pyruvate + H2O <=> AMP + Phosphoenolpyruvate + Orthophosphate (R00199, EC 2.7.9.2). Catalysed by pyruvate, water dikinase: HL41_06185, HL41_08245.
3) Phosphoenolpyruvate => Oxaloacetate. Reaction R00345 (HL41_00320), as in step 1 of module M00168.
Alternative to steps 2-3: Pyruvate => Oxaloacetate. ATP + Pyruvate + HCO3- <=> ADP + Orthophosphate + Oxaloacetate (R00344, EC 6.4.1.1). Catalysed by pyruvate carboxylase: HL41_00425.
4) Oxaloacetate <=> (S)-Malate. Reaction R00342 (HL41_05185), as in step 2 of module M00168.
5) (S)-Malate <=> Fumarate. (S)-Malate <=> Fumarate + H2O (R01082, EC 4.2.1.2). Catalysed by fumarate hydratase subunit alpha: HL41_06795; fumarate hydratase subunit beta: HL41_00125.
6) Fumarate <=> Succinate. Reaction R02164 or R00402. No gene is listed for this step.
7) Succinate <=> Succinyl-CoA. Reaction R00405. No gene is listed for this step.
8) Succinyl-CoA <=> 2-Oxoglutarate. 2 Reduced ferredoxin + Succinyl-CoA + CO2 + 2 H+ <=> 2 Oxidized ferredoxin + 2-Oxoglutarate + CoA (R01197, EC 1.2.7.11, 1.2.7.3). Catalysed by 2-oxoglutarate/2-oxoacid ferredoxin oxidoreductase subunit beta: HL41_04340; 2-oxoglutarate ferredoxin oxidoreductase subunit delta: HL41_04330; 2-oxoglutarate ferredoxin oxidoreductase subunit gamma: HL41_04345.
9) 2-Oxoglutarate <=> Isocitrate. Reaction R00267 (HL41_04275), as in step 3 of module M00010.
10) Isocitrate => cis-Aconitate. Reaction R01900 (HL41_00300), as in step 2 of module M00010.
11) cis-Aconitate => Citrate. Reaction R01325 (HL41_00300), as in step 2 of module M00010.
12) Citrate => (3S)-Citryl-CoA. Reaction R01322. No gene is listed for this step.
13) (3S)-Citryl-CoA => Oxaloacetate + Acetyl-CoA. Reaction R00354. No gene is listed for this step.

Further reactions:
Acetyl-CoA => Malonyl-CoA. ATP + Acetyl-CoA + HCO3- <=> ADP + Orthophosphate + Malonyl-CoA (R00742, EC 6.4.1.2). Catalysed by acetyl-CoA carboxylase carboxyl transferase subunit alpha: HL41_03090.
D-Fructose 1,6-bisphosphate => D-Fructose 6-phosphate. D-Fructose 1,6-bisphosphate + H2O <=> D-Fructose 6-phosphate + Orthophosphate (R00762, EC 3.1.3.11). Catalysed by fructose 1,6-bisphosphate aldolase/phosphatase: HL41_04310.
Glycine => L-Serine. 5,10-Methylenetetrahydrofolate + Glycine + H2O <=> Tetrahydrofolate + L-Serine (R00945, EC 2.1.2.1). Catalysed by glycine hydroxymethyltransferase: HL41_05500.
Glycine => Ammonia. Glycine + Tetrahydrofolate + NAD+ <=> 5,10-Methylenetetrahydrofolate + Ammonia + CO2 + NADH + H+ (R01221, EC 1.4.1.27). Catalysed by glycine cleavage system H protein: HL41_04320.
(S)-Malate <=> Pyruvate. (S)-Malate + NAD+ <=> Pyruvate + CO2 + NADH + H+ (R00214, EC 1.1.1.38). Catalysed by malate dehydrogenase (oxaloacetate-decarboxylating): HL41_00820.
Coenzyme M 7-mercaptoheptanoylthreonine-phosphate heterodisulfide => Coenzyme B + Coenzyme M. Coenzyme B + Coenzyme M + 2 Oxidized ferredoxin <=> Coenzyme M 7-mercaptoheptanoylthreonine-phosphate heterodisulfide + 2 Reduced ferredoxin + 2 H+ (R11931, EC 1.8.7.3). Catalysed by heterodisulfide reductase subunit B2: HL41_00015, HL41_09205, HL41_09230; heterodisulfide reductase subunit C2: HL41_09200, HL41_09235.
Coenzyme M 7-mercaptoheptanoylthreonine-phosphate heterodisulfide => Coenzyme B + Coenzyme M. Coenzyme B + Coenzyme M + 2 Coenzyme F420 + 2 Reduced ferredoxin + 2 H+ <=> Coenzyme M 7-mercaptoheptanoylthreonine-phosphate heterodisulfide + 2 Reduced coenzyme F420 + 2 Oxidized ferredoxin (R11928, EC 1.8.98.4). Catalysed by heterodisulfide reductase subunit B2: HL41_00015, HL41_09205, HL41_09230; heterodisulfide reductase subunit C2: HL41_09200, HL41_09235.
Coenzyme M 7-mercaptoheptanoylthreonine-phosphate heterodisulfide => Coenzyme B + Coenzyme M. Coenzyme B + Coenzyme M + 2 Reduced ferredoxin + 2 H+ <=> Coenzyme M 7-mercaptoheptanoylthreonine-phosphate heterodisulfide + 2 Oxidized ferredoxin + 2 Hydrogen (R11943, EC 1.8.98.5). Catalysed by heterodisulfide reductase subunit B2: HL41_00015, HL41_09205, HL41_09230; heterodisulfide reductase subunit C2: HL41_09200, HL41_09235; F420-non-reducing hydrogenase large subunit: HL41_09220; F420-non-reducing hydrogenase small subunit: HL41_00025, HL41_09215.
Coenzyme M 7-mercaptoheptanoylthreonine-phosphate heterodisulfide => Coenzyme B + Coenzyme M. Coenzyme B + Coenzyme M + 2 Reduced ferredoxin + 2 CO2 + 2 H+ <=> Coenzyme M 7-mercaptoheptanoylthreonine-phosphate heterodisulfide + 2 Oxidized ferredoxin + 2 Formate (R11944, EC 1.8.98.6). Catalysed by heterodisulfide reductase subunit B2: HL41_00015, HL41_09205, HL41_09230; heterodisulfide reductase subunit C2: HL41_09200, HL41_09235.
Acetate => Acetyl-CoA. ATP + Acetate + CoA <=> AMP + Diphosphate + Acetyl-CoA (R00235, EC 6.2.1.1). Catalysed by acetyl-CoA synthetase: HL41_01550, HL41_03375.
Acetyl-CoA => 5-Methyl-5,6,7,8-tetrahydromethanopterin. Acetyl-CoA + 5,6,7,8-Tetrahydromethanopterin <=> CoA + 5-Methyl-5,6,7,8-tetrahydromethanopterin + CO (R09096). Catalysed by acetyl-CoA decarbonylase/synthase, CODH/ACS complex subunit gamma: HL41_07620.
Formate + Tetrahydrofolate => 10-Formyltetrahydrofolate. Tetrahydrofolate + Formate + ATP <=> ADP + Orthophosphate + 10-Formyltetrahydrofolate (R00943, EC 6.3.4.3). Catalysed by formate--tetrahydrofolate ligase: HL41_07660.
10-Formyltetrahydrofolate => 5,10-Methenyltetrahydrofolate. 5,10-Methenyltetrahydrofolate + H2O <=> 10-Formyltetrahydrofolate + H+ (R01655, EC 3.5.4.9). Catalysed by methylenetetrahydrofolate dehydrogenase (NADP+) / methenyltetrahydrofolate cyclohydrolase: HL41_07655.
5,10-Methenyltetrahydrofolate => 5,10-Methylenetetrahydrofolate. 5,10-Methylenetetrahydrofolate + NADP+ <=> 5,10-Methenyltetrahydrofolate + NADPH (R01220, EC 1.5.1.5). Catalysed by methylenetetrahydrofolate dehydrogenase (NADP+) / methenyltetrahydrofolate cyclohydrolase: HL41_07655.
5-Methyltetrahydrofolate + CO => Acetyl-CoA + Tetrahydrofolate. Tetrahydrofolate + Acetyl-CoA <=> 5-Methyltetrahydrofolate + CoA + CO (R10243, EC 2.1.1.258, 2.3.1.169). Catalysed by acetyl-CoA decarbonylase/synthase, CODH/ACS complex subunit gamma: HL41_07620; acetyl-CoA synthase: HL41_07625; 5-methyltetrahydrofolate corrinoid/iron sulfur protein methyltransferase: HL41_07615.
3-Phospho-D-glycerate => 3-Phosphonooxypyruvate. 3-Phospho-D-glycerate + NAD+ <=> 3-Phosphonooxypyruvate + NADH + H+ (R01513, EC 1.1.1.95). Catalysed by D-3-phosphoglycerate dehydrogenase / 2-oxoglutarate reductase: HL41_04940.
CO => Acetyl-CoA. Acetyl-CoA + Tetrahydrosarcinapterin <=> CoA + 5-Methyl-H4SPT + CO (R10219). Catalysed by acetyl-CoA decarbonylase/synthase, CODH/ACS complex subunit gamma: HL41_07620.
D-Ribose 5-phosphate <=> 5-Phospho-alpha-D-ribose 1-diphosphate. ATP + D-Ribose 5-phosphate <=> AMP + 5-Phospho-alpha-D-ribose 1-diphosphate (R01049, EC 2.7.6.1). Catalysed by ribose-phosphate pyrophosphokinase: HL41_00730.
(Z)-But-2-ene-1,2,3-tricarboxylate <=> (2S,3R)-3-Hydroxybutane-1,2,3-tricarboxylate. (2S,3R)-3-Hydroxybutane-1,2,3-tricarboxylate <=> (Z)-But-2-ene-1,2,3-tricarboxylate + H2O (R04425, EC 4.2.1.99). Catalysed by aconitate hydratase A / 2-methylisocitrate dehydratase: HL41_00300.
D-Glyceraldehyde => D-Glycerate. D-Glyceraldehyde + H2O + Oxidized ferredoxin <=> D-Glycerate + H+ + Reduced ferredoxin (R08571, EC 1.2.7.5). Catalysed by aldehyde:ferredoxin oxidoreductase: HL41_02390.
alpha-D-Glucose 6-phosphate <=> beta-D-Fructose 6-phosphate (R02740, EC 5.3.1.9). Catalysed by glucose-6-phosphate isomerase: HL41_02335.
Formate => CO2. Formate + NAD+ <=> H+ + CO2 + NADH (R00519, EC 1.17.1.9). Catalysed by formate dehydrogenase major subunit: HL41_08585, HL41_08590; formate dehydrogenase iron-sulfur subunit: HL41_08375, HL41_08580, HL41_08640; formate dehydrogenase subunit gamma: HL41_08380.

Modules complete in this genome:
Citrate cycle, first carbon oxidation, oxaloacetate => 2-oxoglutarate (M00010)
Glycolysis, core module involving three-carbon compounds (M00002)
PRPP biosynthesis, ribose-5P => PRPP (M00005)
Pentose phosphate pathway, non-oxidative phase, fructose-6P => ribose-5P (M00007)
CAM (Crassulacean acid metabolism), dark (M00168)
Pyruvate oxidation, pyruvate => acetyl-CoA (M00307)
